A KEGG organism pathway
Organism: Mesorhizobium sp. AaZ16 (Prokaryotes > Bacteria > Alphaproteobacteria > Mesorhizobium) (part 3 of 8)
Derived from the reference map by orthology, which does not show that the pathway is active here.

Reaction sequence 45
(8) 6-(Hydroxymethyl)-7,8-dihydropterin <=> 6-Hydroxymethyl-7,8-dihydropterin diphosphate. ATP + 6-(Hydroxymethyl)-7,8-dihydropterin <=> AMP + 6-Hydroxymethyl-7,8-dihydropterin diphosphate (R03503, EC 2.7.6.3). Catalysed by 2-amino-4-hydroxy-6-hydroxymethyldihydropteridine diphosphokinase: folK (ACG873_11935).
(9) From the product of step 7: 6-(Hydroxymethyl)-7,8-dihydropterin <=> Dihydropteroate. 6-(Hydroxymethyl)-7,8-dihydropterin + 4-Aminobenzoate <=> Dihydropteroate + H2O (R03066, EC 2.5.1.15). Catalysed by dihydropteroate synthase: folP (ACG873_04515).
(10) From the product of step 8: 6-Hydroxymethyl-7,8-dihydropterin diphosphate <=> Dihydropteroate. 6-Hydroxymethyl-7,8-dihydropterin diphosphate + 4-Aminobenzoate <=> Diphosphate + Dihydropteroate (R03067, EC 2.5.1.15). Catalysed by dihydropteroate synthase: folP.
(11) Dihydropteroate <=> Dihydrofolate. ATP + Dihydropteroate + L-Glutamate <=> ADP + Orthophosphate + Dihydrofolate (R02237, EC 6.3.2.12, 6.3.2.17). Catalysed by dihydrofolate synthase / folylpolyglutamate synthase: ACG873_26035.
(12) Dihydrofolate <=> Tetrahydrofolate. Tetrahydrofolate + NAD+ <=> Dihydrofolate + NADH + H+ (R00936, EC 1.5.1.3). Catalysed by dihydrofolate reductase: ACG873_15435. Alternatively: Tetrahydrofolate + NADP+ <=> Dihydrofolate + NADPH + H+ (R00939, EC 1.5.1.3). Catalysed by dihydrofolate reductase: ACG873_15435.

Reaction sequence 46 (genes listed for only part of it)
(1) Uroporphyrinogen III <=> Precorrin 2. 2 S-Adenosyl-L-methionine + Uroporphyrinogen III <=> 2 S-Adenosyl-L-homocysteine + Precorrin 2 (R03194, EC 2.1.1.107). Catalysed by uroporphyrin-III C-methyltransferase / precorrin-2 dehydrogenase / sirohydrochlorin ferrochelatase: ACG873_22870, cysG (ACG873_27345); uroporphyrin-III C-methyltransferase: cobA (ACG873_15100).
(2) Precorrin 2 <=> Sirohydrochlorin. Precorrin 2 + NAD+ <=> Sirohydrochlorin + NADH + H+ (R03947, EC 1.3.1.76). Catalysed by uroporphyrin-III C-methyltransferase / precorrin-2 dehydrogenase / sirohydrochlorin ferrochelatase: ACG873_22870, cysG.
(3) Sirohydrochlorin <=> Cobalt-sirohydrochlorin. Reaction R05807. No gene is listed for this step.
(4) Cobalt-sirohydrochlorin <=> Cobalt-factor III. Cobalt-sirohydrochlorin + S-Adenosyl-L-methionine <=> Cobalt-factor III + S-Adenosyl-L-homocysteine (R05808, EC 2.1.1.151). Catalysed by precorrin-2/cobalt-factor-2 C20-methyltransferase: ACG873_15060.
(5) Cobalt-factor III <=> Cobalt-precorrin 4. S-Adenosyl-L-methionine + Cobalt-factor III + Reduced acceptor <=> S-Adenosyl-L-homocysteine + Cobalt-precorrin 4 + Acceptor (R11580, EC 2.1.1.272). Catalysed by precorrin-3B C17-methyltransferase / cobalt-factor III methyltransferase: ACG873_15065.
(6) Cobalt-precorrin 4 <=> Cobalt-precorrin 5A. Cobalt-precorrin 4 + S-Adenosyl-L-methionine <=> Cobalt-precorrin 5A + S-Adenosyl-L-homocysteine (R05810, EC 2.1.1.271). Catalysed by precorrin-4/cobalt-precorrin-4 C11-methyltransferase: cobM (ACG873_15090).
(7) Cobalt-precorrin 5A <=> Cobalt-precorrin 5B. Cobalt-precorrin 5A + H2O <=> Cobalt-precorrin 5B + Acetaldehyde (R07772, EC 3.7.1.12). Catalysed by cobalt-precorrin 5A hydrolase: ACG873_15085.
(8) Cobalt-precorrin 5B <=> Cobalt-precorrin 6. Reaction R07773. No gene is listed for this step.
(9) Cobalt-precorrin 6 <=> Cobalt-dihydro-precorrin 6. Cobalt-precorrin 6 + NADH + H+ <=> Cobalt-dihydro-precorrin 6 + NAD+ (R05812, EC 1.3.1.106). Catalysed by precorrin-6A/cobalt-precorrin-6A reductase: ACG873_15070.
(10) Cobalt-dihydro-precorrin 6 <=> Cobalt-precorrin 7. Cobalt-dihydro-precorrin 6 + S-Adenosyl-L-methionine <=> Cobalt-precorrin 7 + S-Adenosyl-L-homocysteine + CO2 (R07774, EC 2.1.1.196). Catalysed by precorrin-6B C5,15-methyltransferase / cobalt-precorrin-6B C5,C15-methyltransferase: cbiE (ACG873_15075).
(11) Cobalt-precorrin 7 <=> Cobalt-precorrin 8. Cobalt-precorrin 7 + S-Adenosyl-L-methionine <=> Cobalt-precorrin 8 + S-Adenosyl-L-homocysteine (R07775, EC 2.1.1.289). Catalysed by precorrin-6B C5,15-methyltransferase / cobalt-precorrin-6B C5,C15-methyltransferase: cbiE.
(12) Cobalt-precorrin 8 <=> Cobyrinate (R05814, EC 5.4.99.60). Catalysed by precorrin-8X/cobalt-precorrin-8 methylmutase: ACG873_15055.
(13) Cobyrinate <=> Cob(II)yrinate a,c diamide. Cobyrinate + 2 L-Glutamine + 2 ATP + 2 H2O <=> Cob(II)yrinate a,c diamide + 2 L-Glutamate + 2 ADP + 2 Orthophosphate (R05815, EC 6.3.5.11). Catalysed by cobyrinic acid a,c-diamide synthase: ACG873_15105.

Reaction sequence 47 (genes listed for only part of it)
(1) Uroporphyrinogen III <=> Precorrin 2. Reaction R03194 (ACG873_22870, cysG, cobA), as in step 1 of reaction sequence 46.
(2) Precorrin 2 <=> Precorrin 3A. S-Adenosyl-L-methionine + Precorrin 2 <=> S-Adenosyl-L-homocysteine + Precorrin 3A + H+ (R03948, EC 2.1.1.130). Catalysed by precorrin-2/cobalt-factor-2 C20-methyltransferase: ACG873_15060.
(3) Precorrin 3A <=> Precorrin 3B. Precorrin 3A + Oxygen + NADH + H+ <=> Precorrin 3B + NAD+ + H2O (R05217, EC 1.14.13.83). Catalysed by precorrin-3B synthase: cobG (ACG873_15050).
(4) Precorrin 3B <=> Precorrin 4. S-Adenosyl-L-methionine + Precorrin 3B <=> S-Adenosyl-L-homocysteine + Precorrin 4 (R05180, EC 2.1.1.131). Catalysed by precorrin-3B C17-methyltransferase / cobalt-factor III methyltransferase: ACG873_15065.
(5) Precorrin 4 <=> Precorrin 5. S-Adenosyl-L-methionine + Precorrin 4 <=> S-Adenosyl-L-homocysteine + Precorrin 5 (R05181, EC 2.1.1.133). Catalysed by precorrin-4/cobalt-precorrin-4 C11-methyltransferase: cobM.
(6) Precorrin 5 <=> Precorrin 6X. Reaction R05219. No gene is listed for this step.
(7) Precorrin 6X <=> Precorrin 6Y. Precorrin 6Y + NADP+ <=> Precorrin 6X + NADPH + H+ (R05150, EC 1.3.1.54). Catalysed by precorrin-6A/cobalt-precorrin-6A reductase: ACG873_15070.
(8) Precorrin 6Y <=> Precorrin 8X. 2 S-Adenosyl-L-methionine + Precorrin 6Y <=> 2 S-Adenosyl-L-homocysteine + Precorrin 8X + CO2 (R05149, EC 2.1.1.132). Catalysed by precorrin-6B C5,15-methyltransferase / cobalt-precorrin-6B C5,C15-methyltransferase: cbiE.
(9) Precorrin 8X <=> Hydrogenobyrinate (R05177, EC 5.4.99.61). Catalysed by precorrin-8X/cobalt-precorrin-8 methylmutase: ACG873_15055.
(10) Hydrogenobyrinate <=> Hydrogenobyrinate a,c diamide. Hydrogenobyrinate + 2 L-Glutamine + 2 ATP + 2 H2O <=> Hydrogenobyrinate a,c diamide + 2 Orthophosphate + 2 L-Glutamate + 2 ADP (R05224, EC 6.3.5.9). Catalysed by cobyrinic acid a,c-diamide synthase: ACG873_15105.
(11) Hydrogenobyrinate a,c diamide <=> Cob(II)yrinate a,c diamide. Hydrogenobyrinate a,c diamide + Cobalt ion + ATP + H2O <=> Cob(II)yrinate a,c diamide + Orthophosphate + ADP + H+ (R05227, EC 6.6.1.2). Catalysed by cobaltochelatase CobN: ACG873_15045; cobaltochelatase CobS: cobS (ACG873_28695); cobaltochelatase CobT: cobT (ACG873_28690).

Reaction sequence 48 (genes listed for only part of it)
(1) 5-Phospho-alpha-D-ribose 1-diphosphate <=> 1-(5-Phospho-D-ribosyl)-ATP. 1-(5-Phospho-D-ribosyl)-ATP + Diphosphate <=> ATP + 5-Phospho-alpha-D-ribose 1-diphosphate (R01071, EC 2.4.2.17). Catalysed by ATP phosphoribosyltransferase: hisG (ACG873_30945); ATP phosphoribosyltransferase regulatory subunit: ACG873_30940.
(2) 1-(5-Phospho-D-ribosyl)-ATP <=> Phosphoribosyl-AMP. Reaction R04035. No gene is listed for this step.
(3) Phosphoribosyl-AMP <=> 5-(5-Phospho-D-ribosylaminoformimino)-1-(5-phosphoribosyl)-imidazole-4-carboxamide. Phosphoribosyl-AMP + H2O <=> 5-(5-Phospho-D-ribosylaminoformimino)-1-(5-phosphoribosyl)-imidazole-4-carboxamide (R04037, EC 3.5.4.19). Catalysed by phosphoribosyl-AMP cyclohydrolase: hisI (ACG873_10910).
(4) 5-(5-Phospho-D-ribosylaminoformimino)-1-(5-phosphoribosyl)-imidazole-4-carboxamide <=> N-(5'-Phospho-D-1'-ribulosylformimino)-5-amino-1-(5''-phospho-D-ribosyl)-4-imidazolecarboxamide (R04640, EC 5.3.1.16). Catalysed by phosphoribosylformimino-5-aminoimidazole carboxamide ribotide isomerase: ACG873_04720, hisA (ACG873_24300).
(5) N-(5'-Phospho-D-1'-ribulosylformimino)-5-amino-1-(5''-phospho-D-ribosyl)-4-imidazolecarboxamide <=> D-erythro-1-(Imidazol-4-yl)glycerol 3-phosphate. N-(5'-Phospho-D-1'-ribulosylformimino)-5-amino-1-(5''-phospho-D-ribosyl)-4-imidazolecarboxamide + L-Glutamine <=> D-erythro-1-(Imidazol-4-yl)glycerol 3-phosphate + 1-(5'-Phosphoribosyl)-5-amino-4-imidazolecarboxamide + L-Glutamate (R04558, EC 4.3.2.10). Catalysed by imidazole glycerol-phosphate synthase subunit HisF: hisF (ACG873_24305); imidazole glycerol-phosphate synthase subunit HisH: hisH (ACG873_24295).
(6) D-erythro-1-(Imidazol-4-yl)glycerol 3-phosphate <=> 3-(Imidazol-4-yl)-2-oxopropyl phosphate. D-erythro-1-(Imidazol-4-yl)glycerol 3-phosphate <=> 3-(Imidazol-4-yl)-2-oxopropyl phosphate + H2O (R03457, EC 4.2.1.19). Catalysed by imidazoleglycerol-phosphate dehydratase: hisB (ACG873_24285).
(7) 3-(Imidazol-4-yl)-2-oxopropyl phosphate <=> L-Histidinol phosphate. L-Histidinol phosphate + 2-Oxoglutarate <=> 3-(Imidazol-4-yl)-2-oxopropyl phosphate + L-Glutamate (R03243, EC 2.6.1.9). Catalysed by histidinol-phosphate aminotransferase: ACG873_06365, hisC (ACG873_08275), hisC (ACG873_20900).
(8) L-Histidinol phosphate <=> L-Histidinol. L-Histidinol phosphate + H2O <=> L-Histidinol + Orthophosphate (R03013, EC 3.1.3.15). Catalysed by histidinol-phosphatase: hisN (ACG873_19360).
(9) L-Histidinol <=> L-Histidinal. L-Histidinol + NAD+ <=> L-Histidinal + NADH + H+ (R03012, EC 1.1.1.23). Catalysed by histidinol dehydrogenase: hisD (ACG873_00580), hisD (ACG873_30385).
(10) L-Histidinal <=> L-Histidine. L-Histidinal + H2O + NAD+ <=> L-Histidine + NADH + H+ (R01163, EC 1.1.1.23). Catalysed by histidinol dehydrogenase: hisD.

Reaction sequence 49 (genes listed for only part of it)
(1) 5-Phospho-alpha-D-ribose 1-diphosphate + L-Glutamine <=> 5-Phosphoribosylamine. Reaction R01072. No gene is listed for this step.
(2) 5-Phosphoribosylamine <=> 5'-Phosphoribosylglycinamide. ATP + 5-Phosphoribosylamine + Glycine <=> ADP + Orthophosphate + 5'-Phosphoribosylglycinamide (R04144, EC 6.3.4.13). Catalysed by phosphoribosylamine---glycine ligase: purD (ACG873_05085).
(3) 5'-Phosphoribosylglycinamide <=> 5'-Phosphoribosyl-N-formylglycinamide. 10-Formyltetrahydrofolate + 5'-Phosphoribosylglycinamide <=> Tetrahydrofolate + 5'-Phosphoribosyl-N-formylglycinamide (R04325, EC 2.1.2.2). Catalysed by phosphoribosylglycinamide formyltransferase 1: purN (ACG873_07105).
(4) 5'-Phosphoribosyl-N-formylglycinamide <=> 2-(Formamido)-N1-(5'-phosphoribosyl)acetamidine. ATP + 5'-Phosphoribosyl-N-formylglycinamide + L-Glutamine + H2O <=> ADP + Orthophosphate + 2-(Formamido)-N1-(5'-phosphoribosyl)acetamidine + L-Glutamate (R04463, EC 6.3.5.3). Catalysed by phosphoribosylformylglycinamidine synthase subunit PurS: purS (ACG873_12530); phosphoribosylformylglycinamidine synthase subunit PurQ / glutaminase: purQ (ACG873_12540); phosphoribosylformylglycinamidine synthase subunit PurL: purL (ACG873_12550).
(5) 2-(Formamido)-N1-(5'-phosphoribosyl)acetamidine <=> Aminoimidazole ribotide. ATP + 2-(Formamido)-N1-(5'-phosphoribosyl)acetamidine <=> ADP + Orthophosphate + Aminoimidazole ribotide (R04208, EC 6.3.3.1). Catalysed by phosphoribosylformylglycinamidine cyclo-ligase: purM (ACG873_07110).
(6) Aminoimidazole ribotide <=> 5-Carboxyamino-1-(5-phospho-D-ribosyl)imidazole. ATP + Aminoimidazole ribotide + HCO3- <=> ADP + Orthophosphate + 5-Carboxyamino-1-(5-phospho-D-ribosyl)imidazole (R07404, EC 6.3.4.18). Catalysed by 5-(carboxyamino)imidazole ribonucleotide synthase: ACG873_22085.
(7) 5-Carboxyamino-1-(5-phospho-D-ribosyl)imidazole <=> 1-(5-Phospho-D-ribosyl)-5-amino-4-imidazolecarboxylate. Reaction R07405. No gene is listed for this step.
(8) 1-(5-Phospho-D-ribosyl)-5-amino-4-imidazolecarboxylate <=> 1-(5'-Phosphoribosyl)-5-amino-4-(N-succinocarboxamide)-imidazole. ATP + 1-(5-Phospho-D-ribosyl)-5-amino-4-imidazolecarboxylate + L-Aspartate <=> ADP + Orthophosphate + 1-(5'-Phosphoribosyl)-5-amino-4-(N-succinocarboxamide)-imidazole (R04591, EC 6.3.2.6). Catalysed by phosphoribosylaminoimidazole-succinocarboxamide synthase: purC (ACG873_12525).
(9) 1-(5'-Phosphoribosyl)-5-amino-4-(N-succinocarboxamide)-imidazole <=> 1-(5'-Phosphoribosyl)-5-amino-4-imidazolecarboxamide. 1-(5'-Phosphoribosyl)-5-amino-4-(N-succinocarboxamide)-imidazole <=> Fumarate + 1-(5'-Phosphoribosyl)-5-amino-4-imidazolecarboxamide (R04559, EC 4.3.2.2). Catalysed by adenylosuccinate lyase: purB.
(10) 1-(5'-Phosphoribosyl)-5-amino-4-imidazolecarboxamide <=> 1-(5'-Phosphoribosyl)-5-formamido-4-imidazolecarboxamide. 10-Formyltetrahydrofolate + 1-(5'-Phosphoribosyl)-5-amino-4-imidazolecarboxamide <=> Tetrahydrofolate + 1-(5'-Phosphoribosyl)-5-formamido-4-imidazolecarboxamide (R04560, EC 2.1.2.3). Catalysed by phosphoribosylaminoimidazolecarboxamide formyltransferase / IMP cyclohydrolase: purH (ACG873_23090).
(11) 1-(5'-Phosphoribosyl)-5-formamido-4-imidazolecarboxamide <=> IMP. IMP + H2O <=> 1-(5'-Phosphoribosyl)-5-formamido-4-imidazolecarboxamide (R01127, EC 3.5.4.10). Catalysed by phosphoribosylaminoimidazolecarboxamide formyltransferase / IMP cyclohydrolase: purH.

Reaction sequence 50 (genes listed for only part of it)
(1) alpha-D-Glucose <=> alpha-D-Glucose 6-phosphate. Reaction R01786 (ACG873_24735), as in step 1 of reaction sequence 31.
(2) alpha-D-Glucose 6-phosphate <=> D-Fructose 6-phosphate. Reaction R13199 (pgi), as in step 9 of reaction sequence 3.
(3) D-Fructose 6-phosphate <=> D-Fructose 1,6-bisphosphate. ATP + D-Fructose 6-phosphate <=> ADP + D-Fructose 1,6-bisphosphate (R00756, EC 2.7.1.11). Catalysed by ATP-dependent phosphofructokinase / diphosphate-dependent phosphofructokinase: ACG873_20020.
(4) D-Fructose 1,6-bisphosphate <=> Glycerone phosphate + D-Glyceraldehyde 3-phosphate. Reaction R01068 (ACG873_21945, fba), as in step 5 of reaction sequence 2.
(5) Glycerone phosphate <=> D-Glyceraldehyde 3-phosphate. Reaction R01015 (tpiA), as in step 4 of reaction sequence 2.
(6) D-Glyceraldehyde 3-phosphate <=> 3-Phospho-D-glyceroyl phosphate. Reaction R01061 (gap), as in step 3 of reaction sequence 2.
(7) 3-Phospho-D-glyceroyl phosphate <=> 3-Phospho-D-glycerate. Reaction R01512 (ACG873_21940), as in step 2 of reaction sequence 2.
(8) 3-Phospho-D-glycerate <=> 2-Phospho-D-glycerate. Reaction R01518. No gene is listed for this step.
(9) 2-Phospho-D-glycerate <=> Phosphoenolpyruvate. 2-Phospho-D-glycerate <=> Phosphoenolpyruvate + H2O (R00658, EC 4.2.1.11). Catalysed by enolase 1/2/3: eno (ACG873_10745).
(10) Phosphoenolpyruvate <=> Pyruvate. ATP + Pyruvate <=> ADP + Phosphoenolpyruvate (R00200, EC 2.7.1.40). Catalysed by pyruvate kinase: pyk (ACG873_22105).

Reaction sequence 51 (genes listed for only part of it)
(1) Acetyl-CoA + Oxaloacetate <=> Citrate. Citrate + CoA <=> Acetyl-CoA + H2O + Oxaloacetate (R00351, EC 2.3.3.1). Catalysed by citrate synthase: gltA (ACG873_11195), ACG873_27080.
(2) Citrate <=> Isocitrate. Reaction R01325 then R01900 or R01324. No gene is listed for this step.
(3) Isocitrate <=> 2-Oxoglutarate. Isocitrate + NADP+ <=> Oxalosuccinate + NADPH + H+ (R01899, EC 1.1.1.42). Catalysed by isocitrate dehydrogenase: ACG873_12615. Then: Oxalosuccinate <=> 2-Oxoglutarate + CO2 (R00268, EC 1.1.1.42). Catalysed by isocitrate dehydrogenase: ACG873_12615. Alternatively: Isocitrate + NADP+ <=> 2-Oxoglutarate + CO2 + NADPH + H+ (R00267, EC 1.1.1.42). Catalysed by isocitrate dehydrogenase: ACG873_12615.
(4) 2-Oxoglutarate + Enzyme N6-(lipoyl)lysine => [Dihydrolipoyllysine-residue succinyltransferase] S-succinyldihydrolipoyllysine. Reaction R00621 (ACG873_23680), as in step 1 of reaction sequence 16. Then: Reaction R03316 (ACG873_23680), as in step 1 of reaction sequence 16. Alternatively: Reaction R01700 (ACG873_23680), as in step 1 of reaction sequence 16.
(5) [Dihydrolipoyllysine-residue succinyltransferase] S-succinyldihydrolipoyllysine => Succinyl-CoA + Enzyme N6-(dihydrolipoyl)lysine. Reaction R02570 (odhB), as in step 2 of reaction sequence 16.
(6) Enzyme N6-(dihydrolipoyl)lysine <=> Enzyme N6-(lipoyl)lysine. Reaction R07618 (lpdA), as in step 3 of reaction sequence 16.
(7) Succinyl-CoA <=> Succinate. Reaction R00405 (sucD, sucC), as in step 4 of reaction sequence 16.
(8) Succinate <=> Fumarate. Reaction R02164 (sdhA, ACG873_23510, sdhC, sdhD), as in step 5 of reaction sequence 16.
(9) Fumarate <=> (S)-Malate. Reaction R01082 (fumC), as in step 6 of reaction sequence 16.
(10) (S)-Malate <=> Oxaloacetate. Reaction R00342 (mdh), as in step 7 of reaction sequence 16.

Reaction sequence 52 (genes listed for only part of it)
(1) L-Aspartate <=> 4-Phospho-L-aspartate. Reaction R00480 (ACG873_20320), as in step 1 of reaction sequence 5.
(2) 4-Phospho-L-aspartate <=> L-Aspartate 4-semialdehyde. Reaction R02291 (ACG873_24025), as in step 2 of reaction sequence 5.
(3) L-Aspartate 4-semialdehyde <=> (2S,4S)-4-Hydroxy-2,3,4,5-tetrahydrodipicolinate. L-Aspartate 4-semialdehyde + Pyruvate <=> (2S,4S)-4-Hydroxy-2,3,4,5-tetrahydrodipicolinate + H2O (R10147, EC 4.3.3.7). Catalysed by 4-hydroxy-tetrahydrodipicolinate synthase: ACG873_04430, dapA (ACG873_06455), ACG873_21085, ACG873_25485, ACG873_25525, ACG873_25815, ACG873_32000, ACG873_32275, ACG873_32345.
(4) (2S,4S)-4-Hydroxy-2,3,4,5-tetrahydrodipicolinate <=> 2,3,4,5-Tetrahydrodipicolinate. 2,3,4,5-Tetrahydrodipicolinate + NAD+ + H2O <=> (2S,4S)-4-Hydroxy-2,3,4,5-tetrahydrodipicolinate + NADH + H+ (R04198, EC 1.17.1.8). Catalysed by 4-hydroxy-tetrahydrodipicolinate reductase: dapB (ACG873_24745). Alternatively: 2,3,4,5-Tetrahydrodipicolinate + NADP+ + H2O <=> (2S,4S)-4-Hydroxy-2,3,4,5-tetrahydrodipicolinate + NADPH + H+ (R04199, EC 1.17.1.8). Catalysed by 4-hydroxy-tetrahydrodipicolinate reductase: dapB.
(5) 2,3,4,5-Tetrahydrodipicolinate <=> N-Succinyl-2-L-amino-6-oxoheptanedioate. Succinyl-CoA + 2,3,4,5-Tetrahydrodipicolinate + H2O <=> CoA + N-Succinyl-2-L-amino-6-oxoheptanedioate (R04365, EC 2.3.1.117). Catalysed by 2,3,4,5-tetrahydropyridine-2,6-dicarboxylate N-succinyltransferase: dapD (ACG873_28315).
(6) N-Succinyl-2-L-amino-6-oxoheptanedioate <=> N-Succinyl-LL-2,6-diaminoheptanedioate. N-Succinyl-LL-2,6-diaminoheptanedioate + 2-Oxoglutarate <=> N-Succinyl-2-L-amino-6-oxoheptanedioate + L-Glutamate (R04475, EC 2.6.1.17). Catalysed by acetylornithine/N-succinyldiaminopimelate aminotransferase: ACG873_29630.
(7) N-Succinyl-LL-2,6-diaminoheptanedioate <=> LL-2,6-Diaminoheptanedioate. N-Succinyl-LL-2,6-diaminoheptanedioate + H2O <=> Succinate + LL-2,6-Diaminoheptanedioate (R02734, EC 3.5.1.18). Catalysed by succinyl-diaminopimelate desuccinylase: ACG873_14170, dapE (ACG873_28290).
(8) LL-2,6-Diaminoheptanedioate <=> meso-2,6-Diaminoheptanedioate (R02735, EC 5.1.1.7). Catalysed by diaminopimelate epimerase: dapF (ACG873_23730).
(9) meso-2,6-Diaminoheptanedioate <=> L-Lysine. Reaction R00451. No gene is listed for this step.

Reaction sequence 53 (genes listed for only part of it)
(1) L-Glutamate <=> L-Glutamyl-tRNA(Glu). Reaction R05578. No gene is listed for this step.
(2) L-Glutamyl-tRNA(Glu) <=> (S)-4-Amino-5-oxopentanoate. Reaction R04109. No gene is listed for this step.
(3) (S)-4-Amino-5-oxopentanoate <=> 5-Aminolevulinate. 5-Aminolevulinate <=> (S)-4-Amino-5-oxopentanoate (R02272, EC 5.4.3.8). Catalysed by glutamate-1-semialdehyde 2,1-aminomutase: ACG873_00900.
(4) 5-Aminolevulinate <=> Porphobilinogen. Reaction R00036 (hemB), as in step 2 of reaction sequence 6.
(5) Porphobilinogen <=> Hydroxymethylbilane. Reaction R00084 (hemC), as in step 3 of reaction sequence 6.
(6) Hydroxymethylbilane <=> Uroporphyrinogen III. Reaction R03165 (ACG873_23365), as in step 4 of reaction sequence 6.
(7) Uroporphyrinogen III <=> Coproporphyrinogen III. Reaction R03197 (hemE), as in step 5 of reaction sequence 6.
(8) Coproporphyrinogen III <=> Protoporphyrinogen IX. Reaction R03220 (hemF), as in step 6 of reaction sequence 6.
(9) Protoporphyrinogen IX <=> Protoporphyrin. Reaction R03222 (ACG873_03350), as in step 7 of reaction sequence 6. Alternatively: Protoporphyrinogen IX + 3 Acceptor <=> Protoporphyrin + 3 Reduced acceptor (R12605, EC 1.3.99.-). Catalysed by protoporphyrinogen IX oxidase: hemJ (ACG873_24180).
(10) Protoporphyrin <=> Heme. Reaction R00310 (hemH), as in step 8 of reaction sequence 6.

Reaction sequence 54 (genes listed for only part of it)
(1) Cob(II)yrinate a,c diamide <=> Adenosyl cobyrinate a,c diamide. 2 ATP + 2 Cob(II)yrinate a,c diamide + [Reduced NADPH---hemoprotein reductase] <=> 2 Triphosphate + 2 Adenosyl cobyrinate a,c diamide + [Oxidized NADPH---hemoprotein reductase] (R12184, EC 2.5.1.17). Catalysed by cob(I)alamin adenosyltransferase: ACG873_20715; cob(I)alamin adenosyltransferase: cobO (ACG873_14655).
(2) Adenosyl cobyrinate a,c diamide <=> Adenosyl cobyrinate hexaamide. Adenosyl cobyrinate a,c diamide + 4 L-Glutamine + 4 ATP + 4 H2O <=> Adenosyl cobyrinate hexaamide + 4 L-Glutamate + 4 Orthophosphate + 4 ADP (R05225, EC 6.3.5.10). Catalysed by adenosylcobyric acid synthase: ACG873_14220.
(3) Adenosyl cobyrinate hexaamide <=> Adenosyl cobinamide. ATP + Adenosyl cobyrinate hexaamide + (R)-1-Aminopropan-2-ol <=> ADP + Orthophosphate + Adenosyl cobinamide (R07302, EC 6.3.1.10). Catalysed by cobalamin biosynthesis protein CobC: cobD (ACG873_14645); adenosylcobinamide-phosphate synthase: cbiB (ACG873_14650).
(4) Adenosyl cobinamide <=> Adenosyl cobinamide phosphate. Adenosyl cobinamide + ATP <=> Adenosyl cobinamide phosphate + ADP (R05221, EC 2.7.1.156). Catalysed by adenosylcobinamide kinase / adenosylcobinamide-phosphate guanylyltransferase: cobU (ACG873_14660). Alternatively: Adenosyl cobinamide + GTP <=> Adenosyl cobinamide phosphate + GDP (R06558, EC 2.7.1.156). Catalysed by adenosylcobinamide kinase / adenosylcobinamide-phosphate guanylyltransferase: cobU.
  Alternative to steps 3-4: Adenosyl cobyrinate hexaamide <=> Adenosyl cobinamide phosphate. Adenosyl cobyrinate hexaamide + D-1-Aminopropan-2-ol O-phosphate + ATP <=> Adenosyl cobinamide phosphate + ADP + Orthophosphate (R06529, EC 6.3.1.10). Catalysed by cobalamin biosynthesis protein CobC: cobD; adenosylcobinamide-phosphate synthase: cbiB.
(5) Adenosyl cobinamide phosphate <=> Adenosine-GDP-cobinamide. Adenosyl cobinamide phosphate + GTP <=> Adenosine-GDP-cobinamide + Diphosphate (R05222, EC 2.7.7.62). Catalysed by adenosylcobinamide kinase / adenosylcobinamide-phosphate guanylyltransferase: cobU.
(6) New starting compound: Dimethylbenzimidazole <=> N1-(5-Phospho-alpha-D-ribosyl)-5,6-dimethylbenzimidazole. Nicotinate D-ribonucleotide + Dimethylbenzimidazole <=> Nicotinate + N1-(5-Phospho-alpha-D-ribosyl)-5,6-dimethylbenzimidazole + H+ (R04148, EC 2.4.2.21). Catalysed by nicotinate-nucleotide--dimethylbenzimidazole phosphoribosyltransferase: ACG873_12860, cobT (ACG873_15115).
(7) N1-(5-Phospho-alpha-D-ribosyl)-5,6-dimethylbenzimidazole <=> alpha-Ribazole. Reaction R04594. No gene is listed for this step.
(8) Adenosine-GDP-cobinamide + alpha-Ribazole <=> Cobamide coenzyme. Cobamide coenzyme + GMP <=> Adenosine-GDP-cobinamide + alpha-Ribazole (R05223, EC 2.7.8.26). Catalysed by adenosylcobinamide-GDP ribazoletransferase: cobS (ACG873_15110).

Reaction sequence 55 (genes listed for only part of it)
(1) GTP <=> 2,5-Diamino-6-(5-phospho-D-ribosylamino)pyrimidin-4(3H)-one. GTP + 4 H2O <=> Formate + 2,5-Diamino-6-(5-phospho-D-ribosylamino)pyrimidin-4(3H)-one + 2 Orthophosphate (R00425, EC 3.5.4.25). Catalysed by 3,4-dihydroxy 2-butanone 4-phosphate synthase / GTP cyclohydrolase II: ribB (ACG873_05190).
(2) 2,5-Diamino-6-(5-phospho-D-ribosylamino)pyrimidin-4(3H)-one <=> 5-Amino-6-(5'-phosphoribosylamino)uracil. 2,5-Diamino-6-(5-phospho-D-ribosylamino)pyrimidin-4(3H)-one + H2O <=> 5-Amino-6-(5'-phosphoribosylamino)uracil + Ammonia (R03459, EC 3.5.4.26). Catalysed by diaminohydroxyphosphoribosylaminopyrimidine deaminase / 5-amino-6-(5-phosphoribosylamino)uracil reductase: ribD (ACG873_08515).
(3) 5-Amino-6-(5'-phosphoribosylamino)uracil <=> 5-Amino-6-(5'-phospho-D-ribitylamino)uracil. 5-Amino-6-(5'-phospho-D-ribitylamino)uracil + NADP+ <=> 5-Amino-6-(5'-phosphoribosylamino)uracil + NADPH + H+ (R03458, EC 1.1.1.193). Catalysed by diaminohydroxyphosphoribosylaminopyrimidine deaminase / 5-amino-6-(5-phosphoribosylamino)uracil reductase: ribD.
(4) 5-Amino-6-(5'-phospho-D-ribitylamino)uracil <=> 5-Amino-6-(1-D-ribitylamino)uracil. Reaction R07280. No gene is listed for this step.
(5) New starting compound: D-Ribulose 5-phosphate <=> L-3,4-Dihydroxybutan-2-one 4-phosphate. D-Ribulose 5-phosphate <=> L-3,4-Dihydroxybutan-2-one 4-phosphate + Formate (R07281, EC 4.1.99.12). Catalysed by 3,4-dihydroxy 2-butanone 4-phosphate synthase / GTP cyclohydrolase II: ribB.
(6) 5-Amino-6-(1-D-ribitylamino)uracil + L-3,4-Dihydroxybutan-2-one 4-phosphate <=> 6,7-Dimethyl-8-(D-ribityl)lumazine. 5-Amino-6-(1-D-ribitylamino)uracil + L-3,4-Dihydroxybutan-2-one 4-phosphate <=> 6,7-Dimethyl-8-(D-ribityl)lumazine + 2 H2O + Orthophosphate (R04457, EC 2.5.1.78). Catalysed by 6,7-dimethyl-8-ribityllumazine synthase: ribH (ACG873_08530).
(7) 6,7-Dimethyl-8-(D-ribityl)lumazine <=> Riboflavin. 2 6,7-Dimethyl-8-(D-ribityl)lumazine <=> Riboflavin + 5-Amino-6-(1-D-ribitylamino)uracil (R00066, EC 2.5.1.9). Catalysed by riboflavin synthase: ACG873_08520.
(8) Riboflavin <=> FMN. ATP + Riboflavin <=> ADP + FMN (R00549, EC 2.7.1.26). Catalysed by riboflavin kinase / FMN adenylyltransferase: ACG873_07490.
(9) FMN <=> FAD. ATP + FMN <=> Diphosphate + FAD (R00161, EC 2.7.7.2). Catalysed by riboflavin kinase / FMN adenylyltransferase: ACG873_07490.

Reaction sequence 56
(1) ADP <=> dADP. dADP + Thioredoxin disulfide + H2O <=> Thioredoxin + ADP (R02017, EC 1.17.4.1). Catalysed by ribonucleoside-diphosphate reductase alpha chain: ACG873_11590.
(2) dADP <=> dATP. ATP + dADP <=> ADP + dATP (R01137, EC 2.7.4.6). Catalysed by nucleoside-diphosphate kinase: ndk.
(3) New starting compound: GDP <=> dGDP. dGDP + Thioredoxin disulfide + H2O <=> GDP + Thioredoxin (R02019, EC 1.17.4.1). Catalysed by ribonucleoside-diphosphate reductase alpha chain: ACG873_11590.
(4) dGDP <=> dGTP. ATP + dGDP <=> ADP + dGTP (R01857, EC 2.7.4.6). Catalysed by nucleoside-diphosphate kinase: ndk.
(5) New starting compound: CDP <=> dCDP. dCDP + Thioredoxin disulfide + H2O <=> Thioredoxin + CDP (R02024, EC 1.17.4.1). Catalysed by ribonucleoside-diphosphate reductase alpha chain: ACG873_11590.
(6) dCDP <=> dCTP. ATP + dCDP <=> ADP + dCTP (R02326, EC 2.7.4.6). Catalysed by nucleoside-diphosphate kinase: ndk.
(7) New starting compound: UDP <=> dUDP. dUDP + Thioredoxin disulfide + H2O <=> Thioredoxin + UDP (R02018, EC 1.17.4.1). Catalysed by ribonucleoside-diphosphate reductase alpha chain: ACG873_11590.
(8) dUDP <=> dUTP. ATP + dUDP <=> ADP + dUTP (R02331, EC 2.7.4.6). Catalysed by nucleoside-diphosphate kinase: ndk.

Reaction sequence 57 (genes listed for only part of it)
(1) L-Leucine <=> 4-Methyl-2-oxopentanoate. L-Leucine + 2-Oxoglutarate <=> 4-Methyl-2-oxopentanoate + L-Glutamate (R01090, EC 2.6.1.42). Catalysed by branched-chain amino acid aminotransferase: ACG873_05760, ACG873_18215.
(2) 4-Methyl-2-oxopentanoate + Enzyme N6-(lipoyl)lysine => [Dihydrolipoyllysine-residue (2-methylpropanoyl)transferase] S-(3-methylbutanoyl)dihydrolipoyllysine. 4-Methyl-2-oxopentanoate + Thiamin diphosphate <=> 3-Methyl-1-hydroxybutyl-ThPP + CO2 (R07601, EC 1.2.4.4). Catalysed by 2-oxoisovalerate dehydrogenase E1 component subunit alpha: ACG873_16100; 2-oxoisovalerate dehydrogenase E1 component subunit beta: ACG873_16105. Then: 3-Methyl-1-hydroxybutyl-ThPP + Enzyme N6-(lipoyl)lysine <=> [Dihydrolipoyllysine-residue (2-methylpropanoyl)transferase] S-(3-methylbutanoyl)dihydrolipoyllysine + Thiamin diphosphate (R07602, EC 1.2.4.4). Catalysed by 2-oxoisovalerate dehydrogenase E1 component subunit alpha: ACG873_16100; 2-oxoisovalerate dehydrogenase E1 component subunit beta: ACG873_16105.
(3) [Dihydrolipoyllysine-residue (2-methylpropanoyl)transferase] S-(3-methylbutanoyl)dihydrolipoyllysine <=> 3-Methylbutanoyl-CoA + Enzyme N6-(dihydrolipoyl)lysine. 3-Methylbutanoyl-CoA + Enzyme N6-(dihydrolipoyl)lysine <=> CoA + [Dihydrolipoyllysine-residue (2-methylpropanoyl)transferase] S-(3-methylbutanoyl)dihydrolipoyllysine (R04097, EC 2.3.1.168). Catalysed by 2-oxoisovalerate dehydrogenase E2 component (dihydrolipoyl transacylase): ACG873_16110.
(4) Enzyme N6-(dihydrolipoyl)lysine <=> Enzyme N6-(lipoyl)lysine. Reaction R07618 (lpdA), as in step 3 of reaction sequence 16.
(5) From the product of step 3: 3-Methylbutanoyl-CoA <=> 3-Methylcrotonyl-CoA. 3-Methylbutanoyl-CoA + FAD <=> 3-Methylcrotonyl-CoA + FADH2 (R04095, EC 1.3.8.4, 1.3.8.7). Catalysed by acyl-CoA dehydrogenase: ACG873_07855, ACG873_19490, ACG873_19945; isovaleryl-CoA dehydrogenase: ACG873_06345.
(6) 3-Methylcrotonyl-CoA <=> 3-Methylglutaconyl-CoA. ATP + 3-Methylcrotonyl-CoA + HCO3- <=> ADP + Orthophosphate + 3-Methylglutaconyl-CoA (R04138, EC 6.4.1.4). Catalysed by 3-methylcrotonyl-CoA carboxylase alpha subunit: ACG873_06260; 3-methylcrotonyl-CoA carboxylase beta subunit: ACG873_06325.
(7) 3-Methylglutaconyl-CoA <=> (S)-3-Hydroxy-3-methylglutaryl-CoA. Reaction R02085. No gene is listed for this step.
(8) (S)-3-Hydroxy-3-methylglutaryl-CoA <=> Acetoacetate. (S)-3-Hydroxy-3-methylglutaryl-CoA <=> Acetyl-CoA + Acetoacetate (R01360, EC 4.1.3.4). Catalysed by hydroxymethylglutaryl-CoA lyase: ACG873_04330.

Reaction sequence 58 (genes listed for only part of it)
(1) UDP-N-acetyl-alpha-D-glucosamine <=> UDP-3-O-(3-hydroxytetradecanoyl)-N-acetylglucosamine. (3R)-3-Hydroxytetradecanoyl-[acyl-carrier protein] + UDP-N-acetyl-alpha-D-glucosamine <=> Acyl-carrier protein + UDP-3-O-(3-hydroxytetradecanoyl)-N-acetylglucosamine (R04567, EC 2.3.1.129). Catalysed by UDP-N-acetylglucosamine acyltransferase: lpxA (ACG873_11210).
(2) UDP-3-O-(3-hydroxytetradecanoyl)-N-acetylglucosamine <=> UDP-3-O-(3-hydroxytetradecanoyl)-D-glucosamine. UDP-3-O-(3-hydroxytetradecanoyl)-N-acetylglucosamine + H2O <=> UDP-3-O-(3-hydroxytetradecanoyl)-D-glucosamine + Acetate (R04587, EC 3.5.1.108). Catalysed by UDP-3-O-[3-hydroxymyristoyl] N-acetylglucosamine deacetylase: lpxC (ACG873_15690).
(3) UDP-3-O-(3-hydroxytetradecanoyl)-D-glucosamine <=> UDP-2,3-bis(3-hydroxytetradecanoyl)glucosamine. UDP-3-O-(3-hydroxytetradecanoyl)-D-glucosamine + (3R)-3-Hydroxytetradecanoyl-[acyl-carrier protein] <=> UDP-2,3-bis(3-hydroxytetradecanoyl)glucosamine + Acyl-carrier protein (R04550, EC 2.3.1.191). Catalysed by UDP-3-O-[3-hydroxymyristoyl] glucosamine N-acyltransferase: lpxD (ACG873_11220).
(4) UDP-2,3-bis(3-hydroxytetradecanoyl)glucosamine <=> Lipid X. UDP-2,3-bis(3-hydroxytetradecanoyl)glucosamine + H2O <=> UMP + Lipid X (R04549, EC 3.6.1.54). Catalysed by UDP-2,3-diacylglucosamine hydrolase: ACG873_11205.
(5) UDP-2,3-bis(3-hydroxytetradecanoyl)glucosamine + Lipid X <=> Lipid A disaccharide. Reaction R04606. No gene is listed for this step.
(6) Lipid A disaccharide <=> 2,3,2'3'-Tetrakis(3-hydroxytetradecanoyl)-D-glucosaminyl-1,6-beta-D-glucosamine 1,4'-bisphosphate. ATP + Lipid A disaccharide <=> ADP + 2,3,2'3'-Tetrakis(3-hydroxytetradecanoyl)-D-glucosaminyl-1,6-beta-D-glucosamine 1,4'-bisphosphate (R04657, EC 2.7.1.130). Catalysed by tetraacyldisaccharide 4'-kinase: lpxK (ACG873_07575).
(7) 2,3,2'3'-Tetrakis(3-hydroxytetradecanoyl)-D-glucosaminyl-1,6-beta-D-glucosamine 1,4'-bisphosphate <=> 3-Deoxy-D-manno-octulosonyl-lipid IV(A). 2,3,2'3'-Tetrakis(3-hydroxytetradecanoyl)-D-glucosaminyl-1,6-beta-D-glucosamine 1,4'-bisphosphate + CMP-3-deoxy-D-manno-octulosonate <=> 3-Deoxy-D-manno-octulosonyl-lipid IV(A) + CMP (R04658, EC 2.4.99.12). Catalysed by 3-deoxy-D-manno-octulosonic-acid transferase: waaA (ACG873_07570).
(8) 3-Deoxy-D-manno-octulosonyl-lipid IV(A) <=> KDO2-lipid IVA. 3-Deoxy-D-manno-octulosonyl-lipid IV(A) + CMP-3-deoxy-D-manno-octulosonate <=> KDO2-lipid IVA + CMP (R05074, EC 2.4.99.13). Catalysed by 3-deoxy-D-manno-octulosonic-acid transferase: waaA.
(9) KDO2-lipid IVA <=> Lauroyl-KDO2-lipid IV(A). Dodecanoyl-[acyl-carrier protein] + KDO2-lipid IVA <=> Lauroyl-KDO2-lipid IV(A) + Acyl-carrier protein (R05146, EC 2.3.1.241). Catalysed by Kdo2-lipid IVA lauroyltransferase/acyltransferase: ACG873_14140.
(10) Lauroyl-KDO2-lipid IV(A) <=> KDO2-lipid A. Reaction R05075. No gene is listed for this step.

Reaction sequence 59 (genes listed for only part of it)
(1) Malonyl-[acyl-carrier protein] <=> Malonyl-[acp] methyl ester. Reaction R09543. No gene is listed for this step.
(2) Malonyl-[acp] methyl ester <=> 3-Ketoglutaryl-[acp] methyl ester. Malonyl-[acp] methyl ester + Malonyl-[acyl-carrier protein] <=> 3-Ketoglutaryl-[acp] methyl ester + CO2 + Acyl-carrier protein (R10115, EC 2.3.1.179, 2.3.1.41). Catalysed by 3-oxoacyl-[acyl-carrier-protein] synthase I: fabB; 3-oxoacyl-[acyl-carrier-protein] synthase II: fabF, ACG873_14125, ACG873_14130.
(3) 3-Ketoglutaryl-[acp] methyl ester <=> 3-Hydroxyglutaryl-[acp] methyl ester. 3-Ketoglutaryl-[acp] methyl ester + NADPH + H+ <=> 3-Hydroxyglutaryl-[acp] methyl ester + NADP+ (R10116, EC 1.1.1.100). Catalysed by 3-oxoacyl-[acyl-carrier protein] reductase: fabG, ACG873_03405, ACG873_09755, ACG873_10160, ACG873_12015, ACG873_13665, ACG873_18615, ACG873_30575.
(4) 3-Hydroxyglutaryl-[acp] methyl ester <=> Enoylglutaryl-[acp] methyl ester. 3-Hydroxyglutaryl-[acp] methyl ester <=> Enoylglutaryl-[acp] methyl ester + H2O (R10117, EC 4.2.1.59). Catalysed by 3-hydroxyacyl-[acyl-carrier-protein] dehydratase: fabZ.
(5) Enoylglutaryl-[acp] methyl ester <=> Glutaryl-[acp] methyl ester. Enoylglutaryl-[acp] methyl ester + NADPH + H+ <=> Glutaryl-[acp] methyl ester + NADP+ (R10118, EC 1.3.1.10). Catalysed by enoyl-[acyl-carrier protein] reductase I: fabI.

This pathway is Metabolic pathways - Mesorhizobium sp. AaZ16.
KEGG pathway meaa01100
